Folate metabolism in Yersinia pseudotuberculosis B 6863
Subsystem of AGORA2 Yersinia pseudotuberculosis B 6863, a genome-scale metabolic model of Yersinia pseudotuberculosis B 6863, version 2.01. It holds 29 reactions and 33 genes.

1. 4-amino-4-deoxychorismate synthase (ADCS), EC 2.6.1.85
   chorismate + L-glutamine -> 4-amino-4-deoxychorismate + L-glutamate  (cytosol)
   Genes: 1286086.3.3353_22.peg or 1286086.3.924_21.peg
   MetaNetX MNXR30623

2. 4-aminobenzoate synthase (ADCL), EC 4.1.3.38
   4-amino-4-deoxychorismate -> 4-Aminobenzoate + H+ + Pyruvate  (cytosol)
   Genes: 1286086.3.468.peg
   MetaNetX MNXR467

3. dihydropteroate synthase (DHPS), EC 2.5.1.15
   2-Amino-4-hydroxy-6-hydroxymethyl-7,8-dihydropteridine + 4-Aminobenzoate -> Dihydropteroate + H2O  (cytosol)
   Genes: (folP or QZ04_RS17330) or WP_038825136.1
   MetaNetX MNXR1587

4. dihydrofolate synthase (DHFS), EC 6.3.2.12
   ATP + Dihydropteroate + L-glutamate -> ADP + 7,8-Dihydrofolate + H+ + phosphate  (cytosol)
   Genes: 1286086.3.2720_11_19.peg
   MetaNetX MNXR32670

5. dihydrofolate reductase (DHFOR2), EC 1.5.1.3
   7,8-Dihydrofolate + NADP+ <-> Folate + NADPH  (cytosol)
   Genes: QZ04_RS04630 or WP_038825729.1 or folA
   MetaNetX MNXR2269

6. Dihydrofolate Reductase (DHFR), EC 1.5.1.3
   7,8-Dihydrofolate + H+ + NADPH <-> NADP+ + 5,6,7,8-Tetrahydrofolate  (cytosol)
   Genes: 1286086.3.986_12.peg
   Rhea 15012; KEGG R00939; MetaNetX MNXR97401

7. 5-Formyltetrahydrofolate:L-glutamate N-formiminotransferase (5MTHFGLUNFT)
   5-formyltetrahydrofolate(2-) + L-glutamate <-> H+ + N-Formyl-L-glutamate + 5,6,7,8-Tetrahydrofolate  (cytosol)
   Genes: QZ04_RS04275 or WP_038823944.1

8. TetrahydrofolateL-glutamate gamma-ligase (ADP-forming) (FPGS_tm), EC 6.3.2.17
   ATP + L-glutamate + 5,6,7,8-Tetrahydrofolate -> ADP + H+ + phosphate + Tetrahydrofolyl-[Glu](2)  (cytosol)
   Genes: 1286086.3.2720_11_19.peg
   MetaNetX MNXR82872

9. Glutamate formiminotransferase (EC 2.1.2.5) @ Glutamate formyltransferase (GLUFORT)
   5-Formiminotetrahydrofolate + L-glutamate <-> N-Formimidoyl-L-glutamate + H+ + 5,6,7,8-Tetrahydrofolate  (cytosol)
   Genes: WP_038823944.1 or QZ04_RS04275
   MetaNetX MNXR32839

10. Glycine Cleavage System (GLYCL), EC 2.1.2.10
   Glycine + NAD+ + 5,6,7,8-Tetrahydrofolate -> CO2 + 5,10-Methylenetetrahydrofolate + NADH + Ammonium  (cytosol)
   Genes: QZ04_RS03645 or WP_011192771.1
   MetaNetX MNXR83036

11. methylenetetrahydrofolate reductase NADPH2 (METFR), EC 1.5.1.20
   5-Methyltetrahydrofolate + NADP+ <-> 2 H+ + 5,10-Methylenetetrahydrofolate + NADPH  (cytosol)
   Genes: WP_038824403.1 or QZ04_RS02800 or WP_002209067.1 or QZ04_RS10590
   MetaNetX MNXR3645

12. Methylenetetrahydrofolate Dehydrogenase (NADP) (MTHFD), EC 1.5.1.5
   5,10-Methylenetetrahydrofolate + NADP+ <-> 5,10-Methenyltetrahydrofolate + NADPH  (cytosol)
   Genes: QZ04_RS14375 and QZ04_RS14375
   Rhea 22815; KEGG R01220; MetaNetX MNXR101749

13. aminomethyltransferase (FOMETR)
   5-formyltetrahydrofolate(2-) + H+ <-> H2O + 5,10-Methenyltetrahydrofolate  (cytosol)
   Genes: WP_011192771.1 or QZ04_RS03645
   MetaNetX MNXR2272

14. Methenyltetrahydrofolate Cyclohydrolase (MTHFC), EC 3.5.4.9
   H2O + 5,10-Methenyltetrahydrofolate <-> 10-Formyltetrahydrofolate + H+  (cytosol)
   Genes: QZ04_RS14375 and QZ04_RS14375
   Rhea 23703; KEGG R01655; MetaNetX MNXR101748

15. Folylpolyglutamate Synthetase (10Fthf) (FPGS7), EC 6.3.2.17
   10-Formyltetrahydrofolate + ATP + 4 L-glutamate -> 10-formyltetrahydrofolate-[Glu](5) + ADP + 3 H2O + H+ + phosphate  (cytosol)
   Genes: QZ04_RS12785 and QZ04_RS12785
   MetaNetX MNXR81305

16. formyltetrahydrofolate deformylase (FTHFD), EC 3.5.1.10
   10-Formyltetrahydrofolate + H2O -> Formate + H+ + 5,6,7,8-Tetrahydrofolate  (cytosol)
   Genes: QZ04_RS19125 or purU
   MetaNetX MNXR2317

17. rxn03005 (THFHL)
   N2-Formyl-N1-(5-phospho-D-ribosyl)glycinamide + 2 H+ + 5,6,7,8-Tetrahydrofolate <-> N1-(5-Phospho-D-ribosyl)glycinamide + H2O + 5,10-Methenyltetrahydrofolate  (cytosol)
   Genes: QZ04_RS03645 or WP_011192771.1

18. dihydropteroate synthase (FOLD3), EC 2.5.1.15
   2-Amino-4-hydroxy-6-hydroxymethyl-7,8-dihydropteridine diphosphate + 4-Aminobenzoate -> Dihydropteroate + Diphosphate  (cytosol)
   Genes: 1286086.3.3693.peg
   MetaNetX MNXR69004

19. alkaline phosphatase (Dihydroneopterin) (AKP1), EC 3.1.3.1
   7,8-dihydroneopterin 3-triphosphate(4-) + 3 H2O -> Dihydroneopterin + 2 H+ + 3 phosphate  (cytosol)
   Genes: QZ04_RS09040 or WP_038824972.1 or WP_002215467.1
   MetaNetX MNXR603

20. dihydroneopterin aldolase (DHNPA), EC 4.1.2.25
   Dihydroneopterin -> 2-Amino-4-hydroxy-6-hydroxymethyl-7,8-dihydropteridine + glycolaldehyde  (cytosol)
   Genes: 1286086.3.1272_7.peg
   MetaNetX MNXR1567

21. 2-amino-4-hydroxy-6-hydroxymethyldihydropteridine diphosphokinase (HPPK), EC 2.7.6.3
   2-Amino-4-hydroxy-6-hydroxymethyl-7,8-dihydropteridine + ATP -> 2-Amino-4-hydroxy-6-hydroxymethyl-7,8-dihydropteridine diphosphate + AMP + H+  (cytosol)
   Genes: 1286086.3.1584.peg
   MetaNetX MNXR55638

22. Meso-diaminopimelate D-dehydrogenase (DAPMDH), EC 1.4.1.16
   meso-2,6-Diaminoheptanedioate + H2O + NADP+ <-> H+ + L-2-Amino-6-oxopimelate + NADPH + Ammonium  (cytosol)
   Genes: 1286086.3.396.peg
   MetaNetX MNXR93769

23. Dihydroneopterin triphosphate pyrophosphatase (DNTPPA), EC 3.6.1.-
   7,8-dihydroneopterin 3-triphosphate(4-) + H2O -> Dihydroneopterin monophosphate + H+ + Diphosphate  (cytosol)
   MetaNetX MNXR1717

24. Dihydroneopterin monophosphate dephosphorylase (DNMPPA), EC 3.6.1.-
   Dihydroneopterin monophosphate + H2O -> Dihydroneopterin + phosphate  (cytosol)
   MetaNetX MNXR1716

25. 5-Formethyltetrahydrofolate Cyclo-Ligase (FTHFCL), EC 6.3.3.2
   5-formyltetrahydrofolate(2-) + ATP -> ADP + 5,10-Methenyltetrahydrofolate + phosphate  (cytosol)
   Genes: QZ04_RS16680 or WP_011192965.1
   Rhea 10491; KEGG R02301; MetaNetX MNXR99668

26. GTP 7, 8-8, 9-Dihydrolase (r0120), EC 3.5.4.16
   GTP + H2O -> Formamidopyrimidine nucleoside triphosphate  (cytosol)
   Genes: QZ04_RS01105
   MetaNetX MNXR2834

27. Formamidopyrimidine Nucleoside Triphosphate 7, 8-8, 9-Dihydrolase (r0775), EC 3.5.4.16
   Formamidopyrimidine nucleoside triphosphate + H2O -> 2,5-Diaminopyrimidine nucleoside triphosphate + Formate + H+  (cytosol)
   Genes: QZ04_RS01105
   MetaNetX MNXR85297

28. GTP 7, 8-8, 9-Dihydrolase (r0777), EC 3.5.4.16
   2,5-Diaminopyrimidine nucleoside triphosphate -> 2,5-Diamino-6-(5-triphosphoryl-3,4-trihydroxy-2-oxopentyl)- amino-4-oxopyrimidine  (cytosol)
   Genes: QZ04_RS01105
   MetaNetX MNXR74388

29. 2-Amino-4-Hydroxy-6- (Erythro-1, 2, 3-Trihydroxypropyl) Dihydropteridine Triphosphate 7, 8-8, 9-Dihydrolase (r0708), EC 3.5.4.16
   7,8-dihydroneopterin 3-triphosphate(4-) + H2O -> 2,5-Diamino-6-(5-triphosphoryl-3,4-trihydroxy-2-oxopentyl)- amino-4-oxopyrimidine  (cytosol)
   Genes: QZ04_RS01105
   MetaNetX MNXR74304